Generated by homology with MetaCyc database (JunGeng/Microbiota-D3): L-arginine biosynthesis I (via L-ornithine)
Organism: Streptococcus thermophilus JIM 8232
4 reactions and 5 genes.

1. carbamoyl phosphate synthase;carbamoyl-phosphate synthetase;carbamoyl phosphate synthetase;glutamine-dependent carbamoyl-phosphate synthase;carbamoyl-phosphate synthase (glutamine-hydrolysing) (CARBPSYN-RXN), EC 6.3.5.5
   2 ATP + L-glutamine + hydrogencarbonate + H2O -> 2 ADP + carbamoyl phosphate + L-glutamate + 2 H+ + phosphate  (system)
   Genes: carB [WP_011225627.1] or WP_011680859.1
   Rhea 18634; KEGG R00575

2. L-ornithine carbamoyltransferase;ornithine carbamoyltransferase, catabolic (ORNCARBAMTRANSFER-RXN), EC 2.1.3.3
   carbamoyl phosphate + L-ornithine <-> L-citrulline + H+ + phosphate  (system)
   Genes: WP_014621346.1
   Rhea 19516; KEGG R01398

3. arginosuccinate synthetase;argininosuccinate synthase (ARGSUCCINSYN-RXN), EC 6.3.4.5
   ATP + L-aspartate + L-citrulline -> AMP + L-arginino-succinate + diphosphate + H+  (system)
   Genes: H0506_RS08295 [WP_002953531.1]
   Rhea 10932; KEGG R01954

4. argininosuccinate lyase;argininosuccinase (ARGSUCCINLYA-RXN), EC 4.3.2.1
   L-arginino-succinate <-> L-arginine + fumarate  (system)
   Genes: argH [WP_002953530.1]
   Rhea 24023; KEGG R01086